AGORA2 Streptococcus anginosus SK52: Tetrahydrobiopterin metabolism
Organism: Streptococcus anginosus SK52
3 reactions and 2 genes.

- Water + proton + Sepiapterin <=> Ammonium + Xanthopterin-B2 in the cytosol. Sepiapterin aminohydrolase, encoded by B6C93_RS07590.
- 6,7-dihydrobiopterin + proton + Nicotinamide adenine dinucleotide - reduced => Nicotinamide adenine dinucleotide + 5,6,7,8-tetrahydrobiopterin in the cytosol. 6, 7-Dihydropteridine Reductase (EC 1.5.1.34), encoded by B6C93_RS04930.
- 6,7-dihydrobiopterin + proton + Nicotinamide adenine dinucleotide phosphate - reduced => Nicotinamide adenine dinucleotide phosphate + 5,6,7,8-tetrahydrobiopterin in the cytosol. NADPH:6, 7-Dihydropteridine Oxidoreductase Ec:1.5.1.34, encoded by B6C93_RS04930.

Genes: B6C93_RS07590, B6C93_RS04930